Path2Models BMID000000140410: Valine, leucine and isoleucine degradation
Organism: Persephonella marina (strain DSM 14350 / EX-H1)
11 reactions and 11 genes.
The model assigns no subsystems; reactions are grouped by the KEGG pathway of their KEGG reaction, so a group may be only a fragment of its pathway. Arrows are two-way because the pipeline did not curate directions.

reaction | equation | compartment | EC | gene rule | PMID
MNXR5949_i: L-Isoleucine:oxygen oxidoreductase (deaminating) | H2O + L-isoleucine zwitterion + dioxygen <=> NH4(+) + hydrogen peroxide + (S)-3-methyl-2-oxovalerate | intracellular | 1.4.3.2 | PERMA_1229 | -
MNXR31743_i: L-Isoleucine:2-oxoglutarate aminotransferase | 2-oxoglutarate + L-isoleucine zwitterion <=> (S)-3-methyl-2-oxovalerate + L-glutamate | intracellular | 2.6.1.42, 2.6.1.67 | PERMA_1229 or MetaCyc_GIZP_1228_MONOMER | -
MNXR60447_i: R07603 | 2 H(+) + (S)-3-methyl-2-oxovalerate + Thiamine diphosphate <=> CO(2) + 2-Methyl-1-hydroxybutyl-TPP | intracellular | 1.2.4.4 | PERMA_0560 | -
MNXR60448_i: R07604 | H(+) + [Dihydrolipoyllysine-residue (2-methylpropanoyl)transferase] S-(2-methylbutanoyl)dihydrolipoyllysine + Thiamine diphosphate <=> 2-Methyl-1-hydroxybutyl-TPP + Enzyme N6-(lipoyl)lysine | intracellular | 1.2.4.4 | PERMA_0560 | -
MNXR60456_i: enzyme N6-(dihydrolipoyl)lysine:NAD+ oxidoreductase | H(+) + NADH(2-) + Enzyme N6-(lipoyl)lysine <=> dihydrolipoylprotein + NAD(+) | intracellular | 1.8.1.4 | PERMA_0560 or PERMA_1135 or PERMA_1136 or PERMA_0528 or PERMA_0529 or PERMA_0530 or PERMA_0531 | -
MNXR59455_i: (S)-2-methylbutanoyl-CoA:enzyme N6-(dihydrolipoyl)lysine S-(2-methylbutanoyl)transferase | dihydrolipoylprotein + 2-methylbutanoyl-CoA <=> CoA + [Dihydrolipoyllysine-residue (2-methylpropanoyl)transferase] S-(2-methylbutanoyl)dihydrolipoyllysine | intracellular | 2.3.1.168 | PERMA_0560 | -
MNXR2960_i: 3-Hydroxy-2-methylpropanoate:NAD+ oxidoreductase | 3-hydroxy-2-isobutyrate + NAD(+) <=> H(+) + NADH(2-) + (S)-methylmalonate semialdehyde | intracellular | 1.1.1.31, 1.1.1.35 | PERMA_1078 or MetaCyc_GIZP_1077_MONOMER | -
MNXR5732_i: L-leucine:NAD+ oxidoreductase (deaminating) | H(+) + NADH(2-) + NH4(+) + 4-methyl-2-oxopentanoate <=> L-leucine zwitterion + H2O + NAD(+) | intracellular | 1.4.1.9 | PERMA_1229 | -
MNXR31792_i: L-Leucine:2-oxoglutarate aminotransferase | 4-methyl-2-oxopentanoate + L-glutamate <=> L-leucine zwitterion + 2-oxoglutarate | intracellular | 2.6.1.42, 2.6.1.6, 2.6.1.67 | PERMA_1229 or MetaCyc_GIZP_1228_MONOMER | -
MNXR32586_i: L-Valine:2-oxoglutarate aminotransferase | 3-methyl-2-oxobutanoate + L-glutamate <=> L-valine zwitterion + 2-oxoglutarate | intracellular | 2.6.1.42, 2.6.1.6 | PERMA_1229 or MetaCyc_GIZP_1228_MONOMER | -
MNXR14818_i: L-Valine:NAD+ oxidoreductase(deaminating) | H(+) + NADH(2-) + NH4(+) + 3-methyl-2-oxobutanoate <=> L-valine zwitterion + H2O + NAD(+) | intracellular | 1.4.1.23, 1.4.1.9 | PERMA_1229 | -

Genes: PERMA_0560, PERMA_1135, PERMA_1136, PERMA_0528, PERMA_0529, PERMA_0530, PERMA_0531, PERMA_1229, MetaCyc_GIZP_1228_MONOMER, PERMA_1078, MetaCyc_GIZP_1077_MONOMER